AGORA2 Enterobacter aerogenes EA1509E: Fluorobenzoate degradation
Organism: Enterobacter aerogenes EA1509E
10 reactions and 5 genes.

reaction | equation | compartment | EC | gene rule | PMID
2-fluorobenzoate,NADH:oxygen oxidoreductase (1,2-hydroxylating) | 2-Fluorobenzoate + H+ + NADH + O2 => 2-Fluorocyclohexadiene-cis,cis-1,2-diol-1-carboxylate + NAD+ | cytosol | - | I6L72_RS20125 | -
2-fluorobenzoate,NADH:oxygen oxidoreductase (1,2-hydroxylating) | 2-Fluorobenzoate + H+ + NADH + O2 => 6-Fluorocyclohexadiene-cis,cis-1,2-diol-1-carboxylate + NAD+ | cytosol | - | I6L72_RS20125 | -
3-fluorobenzoate,NADH:oxygen oxidoreductase (1,2-hydroxylating) | 3-Fluorobenzoate + H+ + NADH + O2 => 3-Fluorocyclohexadiene-cis,cis-1,2-diol-1-carboxylate + NAD+ | cytosol | - | I6L72_RS20125 | -
3-fluorocyclohexadiene-cis,cis-1,2-diol-1-carboxylate:NAD+oxidoreductase (decarboxylating) | 3-Fluorocyclohexadiene-cis,cis-1,2-diol-1-carboxylate + NAD+ => 3-Fluorocatechol + CO2 + NADH | cytosol | - | WP_015367762.1 or entA | -
3-fluorocatechol:oxygen 1,2-oxidoreductase | 3-Fluorocatechol + O2 <=> 2-Fluoro-cis,cis-muconate + 2 H+ | cytosol | - | WP_015366455.1 or EAEROS_RS06310 | -
3-fluorobenzoate,NADH:oxygen oxidoreductase (1,2-hydroxylating) | 3-Fluorobenzoate + H+ + NADH + O2 => 5-Fluorocyclohexadiene-cis,cis-1,2-diol-1-carboxylate + NAD+ | cytosol | - | I6L72_RS20125 | -
5-Fluorocyclohexadiene-cis,cis-1,2-diol-1-carboxylate:NAD+oxidoreductase (decarboxylating) | 5-Fluorocyclohexadiene-cis,cis-1,2-diol-1-carboxylate + NAD+ <=> 4-Fluorocatechol + CO2 + NADH | cytosol | - | entA or WP_015367762.1 | -
4-fluorocyclohexadiene-cis,cis-1,2-diol-1-carboxylate:NAD+oxidoreductase (decarboxylating) | 4-Fluorocyclohexadiene-cis,cis-1,2-diol-1-carboxylate + NAD+ <=> 4-Fluorocatechol + CO2 + NADH | cytosol | - | entA or WP_015367762.1 | -
4-fluorocatechol:oxygen 1,2-oxidoreductase | 4-Fluorocatechol + O2 <=> 3-Fluoro-cis,cis-muconate + 2 H+ | cytosol | - | EAEROS_RS06310 or WP_015366455.1 | -
4-fluorobenzoate,NADH:oxygen oxidoreductase (1,2-hydroxylating) | 4-Fluorobenzoate + H+ + NADH + O2 => 4-Fluorocyclohexadiene-cis,cis-1,2-diol-1-carboxylate + NAD+ | cytosol | - | I6L72_RS20125 | -

Genes: I6L72_RS20125, WP_015367762.1, entA, WP_015366455.1, EAEROS_RS06310